AGORA 1.03 Arcanobacterium haemolyticum DSM 20595: Glycerophospholipid metabolism
Organism: Arcanobacterium haemolyticum DSM 20595
117 reactions and 12 genes.

reaction | equation | compartment | EC | gene rule | PMID
S-adenosylhomocysteine nucleosidase | S-Adenosyl-L-homocysteine + H2O → Adenine + S-Ribosyl-L-homocysteine | cytosol | 3.2.2.9 | - | -
14-methyl-hexa-decanoyl-ACP[acyl-carrier-protein] transferase | 14-methyl-hexa-decanoyl-ACP + CoA ⇌ acyl carrier protein + fa12coa,Anteiso-C17:0 CoA Anteisoheptadecanoyl-CoA | cytosol | - | unknown gene | -
2-methylbutanoyl-CoA[acyl-carrier-protein] transferase | 2-methylbutanoyl-CoA(4-) + acyl carrier protein ⇌ 2-methylbutanoyl-ACP,2-methylbutyryl-ACP + CoA | cytosol | - | unknown gene | -
15-methyl-hexa-decanoyl-ACP[acyl-carrier-protein] transferase | 15-methyl-hexa-decanoyl-ACP + CoA ⇌ acyl carrier protein + fa11coa, Iso-C17:0 CoA Isoheptadecanoyl-CoA | cytosol | - | unknown gene | -
3-methylbutanoyl-CoA[acyl-carrier-protein] transferase | acyl carrier protein + Isovaleryl-CoA ⇌ 3-methylbutanoyl-ACP,isovaleryl-ACP + CoA | cytosol | - | unknown gene | -
tetradecanoyl-ACP[acyl-carrier-protein] transferase | CoA + Myristoyl-ACP (n-C14:0ACP) ⇌ acyl carrier protein + Tetradecanoyl-CoA (n-C14:0CoA) | cytosol | - | unknown gene | -
isoheptadecanoyl-1-acylglycerol-3-phosphate O-acyltransferase | 1-isoheptadecanoyl-sn-glycerol 3-phosphate (15-methyl-hexadecanoyl, iso-C17) + fa11coa, Iso-C17:0 CoA Isoheptadecanoyl-CoA → CoA + 1,2-diisoheptadecanoyl-sn-glycerol 3-phosphate (15-methyl-hexadecanoyl, iso-C17) | cytosol | - | unknown gene | -
isoheptadecanoyl-phosphatidate cytidylyltransferase | CTP + H+ + 1,2-diisoheptadecanoyl-sn-glycerol 3-phosphate (15-methyl-hexadecanoyl, iso-C17) → CDP-1,2-diisoheptadecanoylglycerol (15-methyl-hexadecanoyl, iso-C17) + Diphosphate | cytosol | - | g.2746.peg.1704 | -
isoheptadecanoyl-CDPdiacylglycerolsn-glycerol-3-phosphate 3-phosphatidyltransferase | CDP-1,2-diisoheptadecanoylglycerol (15-methyl-hexadecanoyl, iso-C17) + Glycerol 3-phosphate → CMP + H+ + Phosphatidylglycerophosphate (15-methyl-hexadecanoyl, iso-C17) | cytosol | - | g.2746.peg.1437 or g.2746.peg.1107 | -
isoheptadecanoyl-Phosphatidylglycerophosphate phosphohydrolase | H2O + Phosphatidylglycerophosphate (15-methyl-hexadecanoyl, iso-C17) → Phosphatidylglycerol (15-methyl-hexadecanoyl, iso-C17) + phosphate | cytosol | - | unknown gene | -
isoheptadecanoyl-cardiolipin synthase | 2 Phosphatidylglycerol (15-methyl-hexadecanoyl, iso-C17) ⇌ cardiolipin (15-methyl-hexadecanoyl, iso-C17) + Glycerol | cytosol | - | g.2746.peg.1302 | -
myristoyl-cardiolipin synthase | 2 Phosphatidylglycerol (ditetradecanoyl, n-C14:0) ⇌ cardiolipin (tetratetradecanoyl, n-C14:0) + Glycerol | cytosol | - | g.2746.peg.1302 | -
palmitoyl-cardiolipin synthase | 2 Phosphatidylglycerol (dihexadecanoyl, n-C16:0) ⇌ cardiolipin (tetrahexadecanoyl, n-C16:0) + Glycerol | cytosol | - | g.2746.peg.1302 | -
stearoyl-cardiolipin synthase | 2 Phosphatidylglycerol (dioctadecanoyl, n-C18:0) ⇌ cardiolipin (tetraoctadecanoyl, n-C18:0) + Glycerol | cytosol | - | g.2746.peg.1302 | -
anteisopentadecanoyl-cardiolipin synthase | 2 Phosphatidylglycerol (12-methyl-tetradecanoyl, anteiso-C15) ⇌ cardiolipin (12-methyl-tetradecanoyl, anteiso-C15) + Glycerol | cytosol | - | g.2746.peg.1302 | -
anteisoheptadecanoyl-cardiolipin synthase | 2 Phosphatidylglycerol (14-methyl-hexadecanoyl, anteiso-C17) ⇌ cardiolipin (14-methyl-hexadecanoyl, anteiso-C17) + Glycerol | cytosol | - | g.2746.peg.1302 | -
isotetradecanoyl-cardiolipin synthase | 2 Phosphatidylglycerol (12-methyltridecanoyl, iso-C14) ⇌ cardiolipin (12-methyl-tridecanoyl, iso-C14) + Glycerol | cytosol | - | g.2746.peg.1302 | -
isopentadecanoyl-cardiolipin synthase | 2 Phosphatidylglycerol (13-methyltetradecanoyl, iso-C15) ⇌ cardiolipin (13-methyl-tetradecanoyl, iso-C15) + Glycerol | cytosol | - | g.2746.peg.1302 | -
isohexadecanoyl-cardiolipin synthase | 2 Phosphatidylglycerol (14-methylpentadecanoyl, iso-C16) ⇌ cardiolipin (14-methyl-pentadecanoyl, iso-C16) + Glycerol | cytosol | - | g.2746.peg.1302 | -
Glycerol Kinase | ATP + Glycerol → ADP + Glycerol 3-phosphate + H+ | cytosol | 2.7.1.30 | g.2746.peg.34 | -
glycerol-3-phosphate acyltransferase (C18:0) | Glycerol 3-phosphate + Octadecanoyl-ACP (n-C18:0ACP) → 1-octadecanoyl-sn-glycerol 3-phosphate + acyl carrier protein | cytosol | 2.3.1.15 | - | -
1-octadecanoyl-sn-glycerol 3-phosphate O-acyltransferase (n-C18:0) | 1-octadecanoyl-sn-glycerol 3-phosphate + Octadecanoyl-ACP (n-C18:0ACP) → acyl carrier protein + 1,2-dioctadecanoyl-sn-glycerol 3-phosphate | cytosol | 2.3.1.51 | - | -
CDP-diacylglycerol synthetase (n-C18:0) | CTP + H+ + 1,2-dioctadecanoyl-sn-glycerol 3-phosphate → CDP-1,2-dioctadecanoylglycerol + Diphosphate | cytosol | 2.7.7.41 | g.2746.peg.1704 | -
Phosphatidylglycerol synthase (n-C18:0) | CDP-1,2-dioctadecanoylglycerol + Glycerol 3-phosphate → CMP + H+ + Phosphatidylglycerophosphate (dioctadecanoyl, n-C18:0) | cytosol | 2.7.8.5 | g.2746.peg.1107 or g.2746.peg.1437 | -
phosphatidylglycerol phosphate phosphatase (n-C18:0) | H2O + Phosphatidylglycerophosphate (dioctadecanoyl, n-C18:0) → Phosphatidylglycerol (dioctadecanoyl, n-C18:0) + phosphate | cytosol | 3.1.3.27 | - | -
Phosphatidylserine syntase (n-C18:0) | CDP-1,2-dioctadecanoylglycerol + L-serine → CMP + H+ + phosphatidylserine (dioctadecanoyl, n-C18:0) | cytosol | 2.7.8.8 | unknown gene | -
Phosphatidylserine decarboxylase (n-C18:0) | H+ + phosphatidylserine (dioctadecanoyl, n-C18:0) → CO2 + phosphatidylethanolamine (dioctadecanoyl, n-C18:0) | cytosol | 4.1.1.65 | unknown gene | -
Lysophospholipase L1 (2-acylglycerophosphotidate, n-C18:0) | 1-octadecanoyl-sn-glycerol 3-phosphate + H2O → Glycerol 3-phosphate + H+ + octadecanoate (n-C18:0) | cytosol | - | g.2746.peg.875 or g.2746.peg.626 | -
anteisoheptadecanoyl-glycerol-3-phosphate O-acyltransferase | fa12coa,Anteiso-C17:0 CoA Anteisoheptadecanoyl-CoA + Glycerol 3-phosphate → 1-anteisoheptadecanoyl-sn-glycerol 3-phosphate (14-methyl-hexadecanoyl, anteiso-C17) + CoA | cytosol | - | unknown gene | -
anteisoheptadecanoyl-1-acylglycerol-3-phosphate O-acyltransferase | 1-anteisoheptadecanoyl-sn-glycerol 3-phosphate (14-methyl-hexadecanoyl, anteiso-C17) + fa12coa,Anteiso-C17:0 CoA Anteisoheptadecanoyl-CoA → CoA + 1,2-dianteisoheptadecanoyl-sn-glycerol 3-phosphate (14-methyl-hexadecanoyl, anteiso-C17) | cytosol | - | unknown gene | -
anteisoheptadecanoyl-phosphatidate cytidylyltransferase | CTP + H+ + 1,2-dianteisoheptadecanoyl-sn-glycerol 3-phosphate (14-methyl-hexadecanoyl, anteiso-C17) → CDP-1,2-dianteisoheptadecanoylglycerol (14-methyl-hexadecanoyl, anteiso-C17) + Diphosphate | cytosol | - | g.2746.peg.1704 | -
anteisoheptadecanoyl-CDPdiacylglycerolsn-glycerol-3-phosphate 3-phosphatidyltransferase | CDP-1,2-dianteisoheptadecanoylglycerol (14-methyl-hexadecanoyl, anteiso-C17) + Glycerol 3-phosphate → CMP + H+ + Phosphatidylglycerophosphate (14-methyl-hexadecanoyl, anteiso-C17) | cytosol | - | g.2746.peg.1437 or g.2746.peg.1107 | -
anteisoheptadecanoyl-Phosphatidylglycerophosphate phosphohydrolase | H2O + Phosphatidylglycerophosphate (14-methyl-hexadecanoyl, anteiso-C17) → Phosphatidylglycerol (14-methyl-hexadecanoyl, anteiso-C17) + phosphate | cytosol | - | unknown gene | -
anteisoheptadecanoyl-CDPdiacylglycerol-serine O-phosphatidyltransferase | CDP-1,2-dianteisoheptadecanoylglycerol (14-methyl-hexadecanoyl, anteiso-C17) + L-serine → CMP + H+ + Phosphatidylserine (14-methyl-hexadecanoyl, anteiso-C17) | cytosol | - | unknown gene | -
anteisoheptadecanoyl-phosphatidylserine decarboxylase | H+ + Phosphatidylserine (14-methyl-hexadecanoyl, anteiso-C17) → CO2 + Phosphatidylethanolamine (14-methyl-hexadecanoyl, anteiso-C17) | cytosol | - | unknown gene | -
isoheptadecanoyl-glycerol-3-phosphate O-acyltransferase | Glycerol 3-phosphate + fa11coa, Iso-C17:0 CoA Isoheptadecanoyl-CoA → 1-isoheptadecanoyl-sn-glycerol 3-phosphate (15-methyl-hexadecanoyl, iso-C17) + CoA | cytosol | - | unknown gene | -
glycerol-3-phosphate dehydrogenase (ubiquinone-8) | Glycerol 3-phosphate + Ubiquinone-8 → Dihydroxyacetone phosphate + Ubiquinol-8 | cytosol | - | unknown gene and g.2746.peg.916 | -
glycerol 3 phosphate dehydrogenase FAD | FAD + Glycerol 3-phosphate ⇌ Dihydroxyacetone phosphate + FADH2 | cytosol | - | g.2746.peg.916 | -
glycerol-3-phosphate dehydrogenase (menaquinone-8) | Glycerol 3-phosphate + Menaquinone 8 → Dihydroxyacetone phosphate + Menaquinol 8 | cytosol | - | g.2746.peg.916 and unknown gene | -
glycerol-3-phosphate dehydrogenase (demethylmenaquinone-8) | 2-Demethylmenaquinone 8 + Glycerol 3-phosphate → 2-Demethylmenaquinol 8 + Dihydroxyacetone phosphate | cytosol | 1.1.99.5 | g.2746.peg.916 and unknown gene | -
Phosphatidylglycerol synthase (n-C12:0) | CDP-1,2-didodecanoylglycerol + Glycerol 3-phosphate → CMP + H+ + Phosphatidylglycerophosphate (didodecanoyl, n-C12:0) | cytosol | 2.7.8.5 | g.2746.peg.1107 or g.2746.peg.1437 | -
Phosphatidylglycerol synthase (n-C14:0) | CDP-1,2-ditetradecanoylglycerol + Glycerol 3-phosphate → CMP + H+ + Phosphatidylglycerophosphate (ditetradecanoyl, n-C14:0) | cytosol | - | g.2746.peg.1107 or g.2746.peg.1437 | -
Phosphatidylglycerol synthase (n-C14:1) | CDP-1,2-ditetradec-7-enoylglycerol + Glycerol 3-phosphate → CMP + H+ + Phosphatidylglycerophosphate (ditetradec-7-enoyl, n-C14:1) | cytosol | - | g.2746.peg.1107 or g.2746.peg.1437 | -
Phosphatidylglycerol synthase (n-C16:0) | CDP-1,2-dihexadecanoylglycerol + Glycerol 3-phosphate → CMP + H+ + Phosphatidylglycerophosphate (dihexadecanoyl, n-C16:0) | cytosol | 2.7.8.5 | g.2746.peg.1107 or g.2746.peg.1437 | -
Phosphatidylglycerol synthase (n-C16:1) | CDP-1,2-dihexadec-9-enoylglycerol + Glycerol 3-phosphate → CMP + H+ + Phosphatidylglycerophosphate (dihexadec-9-enoyl, n-C16:1) | cytosol | 2.7.8.5 | g.2746.peg.1107 or g.2746.peg.1437 | -
Phosphatidylglycerol synthase (n-C18:1) | CDP-1,2-dioctadec-11-enoylglycerol + Glycerol 3-phosphate → CMP + H+ + Phosphatidylglycerophosphate (dioctadec-11-enoyl, n-C18:1) | cytosol | 2.7.8.5 | g.2746.peg.1437 or g.2746.peg.1107 | -
anteisopentadecanoyl-CDPdiacylglycerolsn-glycerol-3-phosphate 3-phosphatidyltransferase | CDP-1,2-dianteisopentadecanoylglycerol (12-methyl-tetradecanoyl, anteiso-C15) + Glycerol 3-phosphate → CMP + H+ + Phosphatidylglycerophosphate (12-methyl-tetradecanoyl, anteiso-C15) | cytosol | - | g.2746.peg.1107 or g.2746.peg.1437 | -
isotetradecanoyl-CDPdiacylglycerolsn-glycerol-3-phosphate 3-phosphatidyltransferase | CDP-1,2-diisotetradecanoylglycerol (12-methyl-tridecanoyl, iso-C14) + Glycerol 3-phosphate → CMP + H+ + Phosphatidylglycerophosphate (12-methyltridecanoyl, iso-C14) | cytosol | - | g.2746.peg.1437 or g.2746.peg.1107 | -
isopentadecanoyl-CDPdiacylglycerolsn-glycerol-3-phosphate 3-phosphatidyltransferase | CDP-1,2-diisopentadecanoylglycerol (13-methyl-tetradecanoyl, iso-C15) + Glycerol 3-phosphate → CMP + H+ + Phosphatidylglycerophosphate (13-methyltetradecanoyl, iso-C15) | cytosol | - | g.2746.peg.1437 or g.2746.peg.1107 | -
isohexadecanoyl-CDPdiacylglycerolsn-glycerol-3-phosphate 3-phosphatidyltransferase | CDP-1,2-diisohexadecanoylglycerol (14-methyl-pentadecanoyl, iso-C16) + Glycerol 3-phosphate → CMP + H+ + Phosphatidylglycerophosphate (14-methylpentadecanoyl, iso-C16) | cytosol | - | g.2746.peg.1437 or g.2746.peg.1107 | -
isoheptadecanoyl-CDPdiacylglycerol-serine O-phosphatidyltransferase | CDP-1,2-diisoheptadecanoylglycerol (15-methyl-hexadecanoyl, iso-C17) + L-serine → CMP + H+ + Phosphatidylserine (15-methyl-hexadecanoyl, iso-C17) | cytosol | - | unknown gene | -
isoheptadecanoyl-phosphatidylserine decarboxylase | H+ + Phosphatidylserine (15-methyl-hexadecanoyl, iso-C17) → CO2 + Phosphatidylethanolamine (15-methyl-hexadecanoyl, iso-C17) | cytosol | - | unknown gene | -
CDP-diacylglycerol synthetase (n-C12:0) | CTP + H+ + 1,2-didodecanoyl-sn-glycerol 3-phosphate → CDP-1,2-didodecanoylglycerol + Diphosphate | cytosol | 2.7.7.41 | g.2746.peg.1704 | -
Phosphatidylserine syntase (n-C12:0) | CDP-1,2-didodecanoylglycerol + L-serine → CMP + H+ + phosphatidylserine (didodecanoyl, n-C12:0) | cytosol | 2.7.8.8 | - | -
Phosphatidylserine decarboxylase (n-C12:0) | H+ + phosphatidylserine (didodecanoyl, n-C12:0) → CO2 + phosphatidylethanolamine (didodecanoyl, n-C12:0) | cytosol | 4.1.1.65 | - | -
CDP-diacylglycerol synthetase (n-C14:0) | CTP + H+ + 1,2-ditetradecanoyl-sn-glycerol 3-phosphate → CDP-1,2-ditetradecanoylglycerol + Diphosphate | cytosol | 2.7.7.41 | g.2746.peg.1704 | -
Phosphatidylserine syntase (n-C14:0) | CDP-1,2-ditetradecanoylglycerol + L-serine → CMP + H+ + phosphatidylserine (ditetradecanoyl, n-C14:0) | cytosol | - | - | -
Phosphatidylserine decarboxylase (n-C14:0) | H+ + phosphatidylserine (ditetradecanoyl, n-C14:0) → CO2 + phosphatidylethanolamine (ditetradecanoyl, n-C14:0) | cytosol | - | - | -
CDP-diacylglycerol synthetase (n-C14:1) | CTP + H+ + 1,2-ditetradec-7-enoyl-sn-glycerol 3-phosphate → CDP-1,2-ditetradec-7-enoylglycerol + Diphosphate | cytosol | 2.7.7.41 | g.2746.peg.1704 | -
CDP-diacylglycerol synthetase (n-C16:0) | CTP + H+ + 1,2-dihexadecanoyl-sn-glycerol 3-phosphate → CDP-1,2-dihexadecanoylglycerol + Diphosphate | cytosol | 2.7.7.41 | g.2746.peg.1704 | -
Phosphatidylserine syntase (n-C16:0) | CDP-1,2-dihexadecanoylglycerol + L-serine → CMP + H+ + phosphatidylserine (dihexadecanoyl, n-C16:0) | cytosol | 2.7.8.8 | - | -
Phosphatidylserine decarboxylase (n-C16:0) | H+ + phosphatidylserine (dihexadecanoyl, n-C16:0) → CO2 + phosphatidylethanolamine (dihexadecanoyl, n-C16:0) | cytosol | 4.1.1.65 | - | -
CDP-diacylglycerol synthetase (n-C16:1) | CTP + H+ + 1,2-dihexadec-9-enoyl-sn-glycerol 3-phosphate → CDP-1,2-dihexadec-9-enoylglycerol + Diphosphate | cytosol | 2.7.7.41 | g.2746.peg.1704 | -
CDP-diacylglycerol synthetase (n-C18:1) | CTP + H+ + 1,2-dioctadec-11-enoyl-sn-glycerol 3-phosphate → CDP-1,2-dioctadec-11-enoylglycerol + Diphosphate | cytosol | 2.7.7.41 | g.2746.peg.1704 | -
Phosphatidylserine syntase (n-C18:1) | CDP-1,2-dioctadec-11-enoylglycerol + L-serine → CMP + H+ + phosphatidylserine (dioctadec-11-enoyl, n-C18:1) | cytosol | 2.7.8.8 | - | -
Phosphatidylserine decarboxylase (n-C18:1) | H+ + phosphatidylserine (dioctadec-11-enoyl, n-C18:1) → CO2 + phosphatidylethanolamine (dioctadec-11-enoyl, n-C18:1) | cytosol | 4.1.1.65 | - | -
anteisopentadecanoyl-phosphatidate cytidylyltransferase | CTP + H+ + 1,2-dianteisopentadecanoyl-sn-glycerol 3-phosphate (12-methyl-tetradecanoyl, anteiso-C15) → CDP-1,2-dianteisopentadecanoylglycerol (12-methyl-tetradecanoyl, anteiso-C15) + Diphosphate | cytosol | - | g.2746.peg.1704 | -
isotetradecanoyl-phosphatidate cytidylyltransferase | CTP + H+ + 1,2-diisotetradecanoyl-sn-glycerol 3-phosphate (12-methyl-tridecanoyl, iso-C14) → CDP-1,2-diisotetradecanoylglycerol (12-methyl-tridecanoyl, iso-C14) + Diphosphate | cytosol | - | g.2746.peg.1704 | -
isopentadecanoyl-phosphatidate cytidylyltransferase | CTP + H+ + 1,2-diisopentadecanoyl-sn-glycerol 3-phosphate (13-methyl-tetradecanoyl, iso-C15) → CDP-1,2-diisopentadecanoylglycerol (13-methyl-tetradecanoyl, iso-C15) + Diphosphate | cytosol | - | g.2746.peg.1704 | -
isohexadecanoyl-phosphatidate cytidylyltransferase | CTP + H+ + 1,2-diisohexadecanoyl-sn-glycerol 3-phosphate (14-methyl-pentadecanoyl, iso-C16) → CDP-1,2-diisohexadecanoylglycerol (14-methyl-pentadecanoyl, iso-C16) + Diphosphate | cytosol | - | g.2746.peg.1704 | -
dihydroxyacetone kinase | ATP + glycerone → ADP + Dihydroxyacetone phosphate + H+ | cytosol | 2.7.1.29 | g.2746.peg.1117 | -
Glycerophosphodiester Phosphodiesterase (Glycerophosphocholine) | sn-Glycero-3-phosphocholine + H2O → Choline + Glycerol 3-phosphate + H+ | cytosol | 3.1.4.2, 3.1.4.46 | g.2746.peg.1651 or g.2746.peg.1574 | -
Lysophospholipase L1 (2-acylglycerophosphotidate, n-C12:0) | 1-acyl-sn-glycerol 3-phosphate(2-) + H2O → laurate + Glycerol 3-phosphate + H+ | cytosol | - | g.2746.peg.626 or g.2746.peg.875 | -
Lysophospholipase L1 (2-acylglycerophosphotidate, n-C14:0) | 1-tetradecanoyl-sn-glycerol 3-phosphate + H2O → Glycerol 3-phosphate + H+ + tetradecanoate (n-C14:0) | cytosol | - | g.2746.peg.626 or g.2746.peg.875 | -
Lysophospholipase L1 (2-acylglycerophosphotidate, n-C14:1) | 1-tetradec-7-enoyl-sn-glycerol 3-phosphate + H2O → Glycerol 3-phosphate + H+ + tetradecenoate (n-C14:1) | cytosol | - | g.2746.peg.626 or g.2746.peg.875 | -
Lysophospholipase L1 (2-acylglycerophosphotidate, n-C16:0) | 1-hexadecanoyl-sn-glycerol 3-phosphate + H2O → Glycerol 3-phosphate + H+ + Hexadecanoate (n-C16:0) | cytosol | - | g.2746.peg.626 or g.2746.peg.875 | -
Lysophospholipase L1 (2-acylglycerophosphotidate, n-C16:1) | 1-hexadec-9-enoyl-sn-glycerol 3-phosphate + H2O → Glycerol 3-phosphate + H+ + Hexadecenoate (n-C16:1) | cytosol | - | g.2746.peg.626 or g.2746.peg.875 | -
Lysophospholipase L1 (2-acylglycerophosphotidate, n-C18:1) | 1-octadec-11-enoyl-sn-glycerol 3-phosphate + H2O → Glycerol 3-phosphate + H+ + octadecenoate (n-C18:1) | cytosol | - | g.2746.peg.875 or g.2746.peg.626 | -
Lysophospholipase L1 (2-acylglycerophosphoethanolamine, n-C12:0) | 1-Acyl-sn-glycero-3-phosphoethanolamine (n-C12:0) + H2O → laurate + sn-Glycero-3-phosphoethanolamine + H+ | cytosol | - | g.2746.peg.626 or g.2746.peg.875 | -
Glycerophosphodiester phosphodiesterase (Glycerophosphoethanolamine) | sn-Glycero-3-phosphoethanolamine + H2O → Ethanolamine + Glycerol 3-phosphate + H+ | cytosol | 3.1.4.2, 3.1.4.46 | g.2746.peg.1574 or g.2746.peg.1651 | -
Lysophospholipase L1 (2-acylglycerophosphoethanolamine, n-C14:0) | 1-Acyl-sn-glycero-3-phosphoethanolamine (n-C14:0) + H2O → sn-Glycero-3-phosphoethanolamine + H+ + tetradecanoate (n-C14:0) | cytosol | - | g.2746.peg.875 or g.2746.peg.626 | -
Lysophospholipase L1 (2-acylglycerophosphoethanolamine, n-C14:1) | 1-Acyl-sn-glycero-3-phosphoethanolamine (n-C14:1) + H2O → sn-Glycero-3-phosphoethanolamine + H+ + tetradecenoate (n-C14:1) | cytosol | - | g.2746.peg.626 or g.2746.peg.875 | -
Lysophospholipase L1 (2-acylglycerophosphoethanolamine, n-C16:0) | 1-Acyl-sn-glycero-3-phosphoethanolamine (n-C16:0) + H2O → sn-Glycero-3-phosphoethanolamine + H+ + Hexadecanoate (n-C16:0) | cytosol | - | g.2746.peg.875 or g.2746.peg.626 | -
Lysophospholipase L1 (2-acylglycerophosphoethanolamine, n-C16:1) | 1-Acyl-sn-glycero-3-phosphoethanolamine (n-C16:1) + H2O → sn-Glycero-3-phosphoethanolamine + H+ + Hexadecenoate (n-C16:1) | cytosol | - | g.2746.peg.626 or g.2746.peg.875 | -
Lysophospholipase L1 (2-acylglycerophosphoethanolamine, n-C18:0) | 1-Acyl-sn-glycero-3-phosphoethanolamine (n-C18:0) + H2O → sn-Glycero-3-phosphoethanolamine + H+ + octadecanoate (n-C18:0) | cytosol | - | g.2746.peg.626 or g.2746.peg.875 | -
Lysophospholipase L1 (2-acylglycerophosphoethanolamine, n-C18:1) | 1-Acyl-sn-glycero-3-phosphoethanolamine (n-C18:1) + H2O → sn-Glycero-3-phosphoethanolamine + H+ + octadecenoate (n-C18:1) | cytosol | - | g.2746.peg.626 or g.2746.peg.875 | -
Lysophospholipase L1 (2-acylglycerophosphoglycerol, n-C12:0) | 1-Acyl-sn-glycero-3-phosphoglycerol (n-C12:0) + H2O → laurate + Glycerophosphoglycerol + H+ | cytosol | - | g.2746.peg.626 or g.2746.peg.875 | -
Glycerophosphodiester phosphodiesterase (Glycerophosphoglycerol) | Glycerophosphoglycerol + H2O → Glycerol 3-phosphate + Glycerol + H+ | cytosol | 3.1.4.46 | g.2746.peg.1651 or g.2746.peg.1574 | -
Lysophospholipase L1 (2-acylglycerophosphoglycerol, n-C14:0) | 1-Acyl-sn-glycero-3-phosphoglycerol (n-C14:0) + H2O → Glycerophosphoglycerol + H+ + tetradecanoate (n-C14:0) | cytosol | - | g.2746.peg.626 or g.2746.peg.875 | -
Lysophospholipase L1 (2-acylglycerophosphoglycerol, n-C14:1) | 1-Acyl-sn-glycero-3-phosphoglycerol (n-C14:1) + H2O → Glycerophosphoglycerol + H+ + tetradecenoate (n-C14:1) | cytosol | - | g.2746.peg.626 or g.2746.peg.875 | -
Lysophospholipase L1 (2-acylglycerophosphoglycerol, n-C16:0) | 1-Acyl-sn-glycero-3-phosphoglycerol (n-C16:0) + H2O → Glycerophosphoglycerol + H+ + Hexadecanoate (n-C16:0) | cytosol | - | g.2746.peg.626 or g.2746.peg.875 | -
Lysophospholipase L1 (2-acylglycerophosphoglycerol, n-C16:1) | 1-Acyl-sn-glycero-3-phosphoglycerol (n-C16:1) + H2O → Glycerophosphoglycerol + H+ + Hexadecenoate (n-C16:1) | cytosol | - | g.2746.peg.626 or g.2746.peg.875 | -
Lysophospholipase L1 (2-acylglycerophosphoglycerol, n-C18:0) | 1-Acyl-sn-glycero-3-phosphoglycerol (n-C18:0) + H2O → Glycerophosphoglycerol + H+ + octadecanoate (n-C18:0) | cytosol | - | g.2746.peg.875 or g.2746.peg.626 | -
Lysophospholipase L1 (2-acylglycerophosphoglycerol, n-C18:1) | 1-Acyl-sn-glycero-3-phosphoglycerol (n-C18:1) + H2O → Glycerophosphoglycerol + H+ + octadecenoate (n-C18:1) | cytosol | - | g.2746.peg.626 or g.2746.peg.875 | -
Lysophospholipase L2 (2-acylglycerophosphotidate, n-C12:0) | 2-dodecanoyl-sn-glycerol 3-phosphate + H2O → laurate + Glycerol 3-phosphate + 2 H+ | cytosol | 3.1.1.5 | g.2746.peg.875 or g.2746.peg.626 | -
Lysophospholipase L2 (2-acylglycerophosphotidate, n-C14:0) | 2-tetradecanoyl-sn-glycerol 3-phosphate + H2O → Glycerol 3-phosphate + 2 H+ + tetradecanoate (n-C14:0) | cytosol | 3.1.1.5 | g.2746.peg.626 or g.2746.peg.875 | -
Lysophospholipase L2 (2-acylglycerophosphotidate, n-C14:1) | 2-tetradec-7-enoyl-sn-glycerol 3-phosphate + H2O → Glycerol 3-phosphate + 2 H+ + tetradecenoate (n-C14:1) | cytosol | 3.1.1.5 | g.2746.peg.626 or g.2746.peg.875 | -
Lysophospholipase L2 (2-acylglycerophosphotidate, n-C16:0) | 2-hexadecanoyl-sn-glycerol 3-phosphate + H2O → Glycerol 3-phosphate + 2 H+ + Hexadecanoate (n-C16:0) | cytosol | 3.1.1.5 | g.2746.peg.626 or g.2746.peg.875 | -
Lysophospholipase L2 (2-acylglycerophosphotidate, n-C16:1) | 2-hexadec-9-enoyl-sn-glycerol 3-phosphate + H2O → Glycerol 3-phosphate + 2 H+ + Hexadecenoate (n-C16:1) | cytosol | - | g.2746.peg.626 or g.2746.peg.875 | -
Lysophospholipase L2 (2-acylglycerophosphotidate, n-C18:0) | 2-octadecanoyl-sn-glycerol 3-phosphate + H2O → Glycerol 3-phosphate + 2 H+ + octadecanoate (n-C18:0) | cytosol | 3.1.1.5 | g.2746.peg.626 or g.2746.peg.875 | -
Lysophospholipase L2 (2-acylglycerophosphotidate, n-C18:1) | 2-octadec-11-enoyl-sn-glycerol 3-phosphate + H2O → Glycerol 3-phosphate + 2 H+ + octadecenoate (n-C18:1) | cytosol | - | g.2746.peg.875 or g.2746.peg.626 | -
Lysophospholipase L2 (2-acylglycerophosphoethanolamine, n-C12:0) | 2-Acyl-sn-glycero-3-phosphoethanolamine (n-C12:0) + H2O → laurate + sn-Glycero-3-phosphoethanolamine + H+ | cytosol | - | g.2746.peg.875 or g.2746.peg.626 | -
Lysophospholipase L2 (2-acylglycerophosphoethanolamine, n-C14:0) | 2-Acyl-sn-glycero-3-phosphoethanolamine (n-C14:0) + H2O → sn-Glycero-3-phosphoethanolamine + H+ + tetradecanoate (n-C14:0) | cytosol | - | g.2746.peg.626 or g.2746.peg.875 | -
Lysophospholipase L2 (2-acylglycerophosphoethanolamine, n-C14:1) | 2-Acyl-sn-glycero-3-phosphoethanolamine (n-C14:1) + H2O → sn-Glycero-3-phosphoethanolamine + H+ + tetradecenoate (n-C14:1) | cytosol | - | g.2746.peg.626 or g.2746.peg.875 | -
Lysophospholipase L2 (2-acylglycerophosphoethanolamine, n-C16:0) | 2-Acyl-sn-glycero-3-phosphoethanolamine (n-C16:0) + H2O → sn-Glycero-3-phosphoethanolamine + H+ + Hexadecanoate (n-C16:0) | cytosol | 3.1.1.5 | g.2746.peg.626 or g.2746.peg.875 | -
Lysophospholipase L2 (2-acylglycerophosphoethanolamine, n-C16:1) | 2-Acyl-sn-glycero-3-phosphoethanolamine (n-C16:1) + H2O → sn-Glycero-3-phosphoethanolamine + H+ + Hexadecenoate (n-C16:1) | cytosol | - | g.2746.peg.626 or g.2746.peg.875 | -
Lysophospholipase L2 (2-acylglycerophosphoethanolamine, n-C18:0) | 2-Acyl-sn-glycero-3-phosphoethanolamine (n-C18:0) + H2O → sn-Glycero-3-phosphoethanolamine + H+ + octadecanoate (n-C18:0) | cytosol | 3.1.1.5 | g.2746.peg.875 or g.2746.peg.626 | -
Lysophospholipase L2 (2-acylglycerophosphoethanolamine, n-C18:1) | 2-Acyl-sn-glycero-3-phosphoethanolamine (n-C18:1) + H2O → sn-Glycero-3-phosphoethanolamine + H+ + octadecenoate (n-C18:1) | cytosol | - | g.2746.peg.875 or g.2746.peg.626 | -
Lysophospholipase L2 (2-acylglycerophosphoglycerol, n-C12:0) | 2-Acyl-sn-glycero-3-phosphoglycerol (n-C12:0) + H2O → laurate + Glycerophosphoglycerol + H+ | cytosol | - | g.2746.peg.626 or g.2746.peg.875 | -
Lysophospholipase L2 (2-acylglycerophosphoglycerol, n-C14:0) | 2-Acyl-sn-glycero-3-phosphoglycerol (n-C14:0) + H2O → Glycerophosphoglycerol + H+ + tetradecanoate (n-C14:0) | cytosol | - | g.2746.peg.626 or g.2746.peg.875 | -
Lysophospholipase L2 (2-acylglycerophosphoglycerol, n-C14:1) | 2-Acyl-sn-glycero-3-phosphoglycerol (n-C14:1) + H2O → Glycerophosphoglycerol + H+ + tetradecenoate (n-C14:1) | cytosol | - | g.2746.peg.875 or g.2746.peg.626 | -
Lysophospholipase L2 (2-acylglycerophosphoglycerol, n-C16:0) | 2-Acyl-sn-glycero-3-phosphoglycerol (n-C16:0) + H2O → Glycerophosphoglycerol + H+ + Hexadecanoate (n-C16:0) | cytosol | - | g.2746.peg.626 or g.2746.peg.875 | -
Lysophospholipase L2 (2-acylglycerophosphoglycerol, n-C16:1) | 2-Acyl-sn-glycero-3-phosphoglycerol (n-C16:1) + H2O → Glycerophosphoglycerol + H+ + Hexadecenoate (n-C16:1) | cytosol | - | g.2746.peg.875 or g.2746.peg.626 | -
Lysophospholipase L2 (2-acylglycerophosphoglycerol, n-C18:0) | 2-Acyl-sn-glycero-3-phosphoglycerol (n-C18:0) + H2O → Glycerophosphoglycerol + H+ + octadecanoate (n-C18:0) | cytosol | - | g.2746.peg.875 or g.2746.peg.626 | -
Lysophospholipase L2 (2-acylglycerophosphoglycerol, n-C18:1) | 2-Acyl-sn-glycero-3-phosphoglycerol (n-C18:1) + H2O → Glycerophosphoglycerol + H+ + octadecenoate (n-C18:1) | cytosol | - | g.2746.peg.626 or g.2746.peg.875 | -
Malonyl-ACP synthase | Acetoacetyl-ACP + CO2 + CoA → Acetyl-CoA + H+ + Malonyl-[acyl-carrier protein] | cytosol | - | unknown gene | -
Phosphoethanolamine Cytidyltransferase | CTP + O-phosphonatoethanaminium(1-) + H+ → CDP-ethanolamine(1-) + Diphosphate | cytosol | 2.7.7.14 | g.2746.peg.940 | -